AGORA2 Streptococcus pneumoniae GA60132, a genome-scale metabolic model of Streptococcus pneumoniae GA60132: subsystems with one or two reactions

Benzoate degradation
- 2-Hydroxymuconate <-> 4-Oxalocrotonate in the cytosol. 4-oxalocrotonate tautomerase (EC 5.3.2.6), encoded by CN39_RS08585.

Butanoate metabolism
- (S)-2-Acetolactate + H+ -> (R)-Acetoin + CO2 in the cytosol. acetolactate decarboxylase (EC 4.1.1.5), encoded by CN39_RS07745.
- (R)-Acetoin + CoA + NAD+ <-> Acetaldehyde + Acetyl-CoA + H+ + NADH in the cytosol. acetoin dehydrogenase complex (EC 2.3.1.190), encoded by CN39_RS09440 and CN39_RS09455 and CN39_RS09445 and CN39_RS09450.

Fatty acid oxidation
- acyl carrier protein + Acetyl-CoA <-> Acetyl-ACP + CoA in the cytosol. Acetyl Coenzyme A Acp Transacylase (EC 2.3.1.38), encoded by CN39_RS05540 and CN39_RS05515.
- acyl carrier protein + Malonyl-CoA <-> CoA + Malonyl-[acyl-carrier protein] in the cytosol. Malonyl Coenzyme A-Acp Transacylase (EC 2.3.1.85), encoded by CN39_RS05530.

Ascorbate and aldarate metabolism
- L-ascorbate-6-phosphate + H2O -> 3-keto-L-gulonate-6-phosphate + H+ in the cytosol. L-ascorbate 6-phosphate lactonase (EC 3.1.1.-), encoded by CN39_RS13130.

Biotin metabolism
- Holocarboxylase (biotin covalent bound to Lys residue of apoC) + ATP + Bicarbonate -> ADP + Carboxybiotin-carboxyl-carrier protein + H+ + phosphate in the cytosol. biotin-carboxyl-carrier-protein:carbon-dioxide ligase (ADP-forming), encoded by CN39_RS05545 and unknown gene and CN39_RS12395 and CN39_RS05555.

Citric acid cycle
- Fumarate + Menaquinol 8 -> Menaquinone 8 + Succinate in the cytosol. fumarate reductase (EC 1.3.99.1), no gene assigned.
- 2-Demethylmenaquinol 8 + Fumarate -> 2-Demethylmenaquinone 8 + Succinate in the cytosol. fumarate reductase (EC 1.3.99.1), no gene assigned.

Nucleotide sugar metabolism
- dTTP + D-Glucose 1-phosphate + H+ -> dTDP-glucose(2-) + Diphosphate in the cytosol. Glucose-1-Phosphate Thymidylyltransferase (EC 2.7.7.24), encoded by CN39_RS05250.
- dTDP-glucose(2-) -> dTDP-4-dehydro-6-deoxy-alpha-D-glucose(2-) + H2O in the cytosol. DTDPglucose 4, 6-Dehydratase (EC 4.2.1.46), encoded by CN39_RS05260.

Lipopolysaccharide biosynthesis
- phosphate + Sucrose <-> D-Fructose + D-Glucose 1-phosphate in the cytosol. Glucosyltransferase IV, reversible (EC 2.4.1.-), encoded by CN39_RS12360.
- dTDP-4-dehydro-6-deoxy-L-mannose(2-) + H+ + NADPH <-> dTDP-L-rhamnose + NADP+ in the cytosol. dTDP-4-dehydrorhamnose reductase, reversible (EC 1.1.1.133), encoded by CN39_RS05265.

tRNA Charging
- L-Glutamyl-tRNA(Glu) + H+ + NADPH -> L-Glutamate 1-semialdehyde + NADP+ + tRNA (Glu) in the cytosol. glutamyl-tRNA reductase (EC 1.2.1.70), no gene assigned.
- ATP + L-glutamate + tRNA (Glu) -> AMP + L-Glutamyl-tRNA(Glu) + Diphosphate in the cytosol. Glutamyl-tRNA synthetase (EC 6.1.1.17), encoded by CN39_RS13405.

Miscellaneous
- CO2 + H2O <-> H+ + Bicarbonate in the cytosol. Carboxylic Acid Dissociation (EC 4.2.1.1), encoded by CN39_RS03710.

Biosynthesis of siderophore group nonribosomal peptides
- H2O + Isochorismate -> 2,3-Dihydro-2,3-dihydroxybenzoate + Pyruvate in the cytosol. isochorismatase (EC 3.3.2.1), encoded by CN39_RS11625.

Glyoxylate and dicarboxylate metabolism
- 2-phosphonatoglycolate(3-) + H2O -> glycolate + phosphate in the cytosol. Phosphoglycolate Phosphatase (EC 3.1.3.18), encoded by CN39_RS04075.

Oxidative phosphorylation
- H2O + Diphosphate -> H+ + 2 phosphate in the cytosol. Inorganic Diphosphatase (EC 3.6.1.1), encoded by CN39_RS10700.

Lipoate metabolism
- ATP + Lipoate <-> lipoyl-AMP(1-) + Diphosphate in the cytosol. RE1944 (EC 2.3.1.65), encoded by CN39_RS09435.

ROS detoxification
- 2 H+ + 2 superoxide -> Hydrogen peroxide + O2 in the cytosol. Superoxide Dismutase (EC 1.15.1.1), encoded by CN39_RS07030.
- Hydrogen peroxide + Reduced thioredoxin -> 2 H2O + Oxidized thioredoxin in the cytosol. hydrogen peroxide reductase (thioredoxin) (EC 1.11.1.7), encoded by CN39_RS11770.

Others
- H2O + Peptide-L-methionine + Oxidized thioredoxin <-> Peptide-L-methionine (R)-S-oxide + Reduced thioredoxin in the cytosol. Peptide-methionine thioredoxin-disulfide S-oxidoreductase, encoded by CN39_RS07590 or CN39_RS06515.

Sulfur metabolism
- H+ + NADPH + Oxidized thioredoxin <-> NADP+ + Reduced thioredoxin in the cytosol. Thioredoxin reductase (EC 1.8.1.9), encoded by CN39_RS10830 or CN39_RS10335.

Methane metabolism
- formaldehyde + D-xylulose 5-phosphate(2-) <-> glycerone + Glyceraldehyde 3-phosphate in the cytosol. D-Xylulose-5-phosphate:formaldehyde glycolaldehydetransferase, no gene assigned.

Unassigned
- ATP + D-glycerate -> 3-Phospho-D-glycerate + ADP + H+ in the cytosol. ATP:(R)-Glycerate 3-Phosphotransferase Ec:2.7.1.31, encoded by CN39_RS06065 or CN39_RS09085 or CN39_RS11675 or CN39_RS14270.